A KEGG organism pathway
Organism: Staphylococcus aureus subsp. aureus 6850 (MSSA) (Prokaryotes > Bacteria > Bacilli > Staphylococcus)
Projected from a reference pathway through KEGG orthologs, so not all of it need apply to this organism.

Reaction sequence 1
1) L-Valine <=> 3-Methyl-2-oxobutanoic acid. L-Valine + 2-Oxoglutarate <=> 3-Methyl-2-oxobutanoic acid + L-Glutamate (R01214, EC 2.6.1.42). Catalysed by branched-chain amino acid aminotransferase: ilvE (RSAU_000506).
2) 3-Methyl-2-oxobutanoic acid => 2-Dehydropantoate. 5,10-Methylenetetrahydrofolate + 3-Methyl-2-oxobutanoic acid + H2O <=> Tetrahydrofolate + 2-Dehydropantoate (R01226, EC 2.1.2.11). Catalysed by 3-methyl-2-oxobutanoate hydroxymethyltransferase: panB (RSAU_002440).
3) 2-Dehydropantoate <=> (R)-Pantoate. (R)-Pantoate + NADP+ <=> 2-Dehydropantoate + NADPH + H+ (R02472, EC 1.1.1.169). Catalysed by 2-dehydropantoate 2-reductase: RSAU_002283, panE (RSAU_002441).
4) New starting compound: L-Aspartate => beta-Alanine. L-Aspartate <=> beta-Alanine + CO2 (R00489, EC 4.1.1.11). Catalysed by aspartate 1-decarboxylase: panD (RSAU_002438).
5) (R)-Pantoate + beta-Alanine => Pantothenate. ATP + (R)-Pantoate + beta-Alanine <=> AMP + Diphosphate + Pantothenate (R02473, EC 6.3.2.1). Catalysed by pantoate--beta-alanine ligase: panC (RSAU_002439).

Reaction sequence 2
1) Pantothenate => D-4'-Phosphopantothenate. ATP + Pantothenate <=> ADP + D-4'-Phosphopantothenate (R03018, EC 2.7.1.33). Catalysed by type II pantothenate kinase: coaW (RSAU_001968).
2) D-4'-Phosphopantothenate => (R)-4'-Phosphopantothenoyl-L-cysteine. CTP + D-4'-Phosphopantothenate + L-Cysteine <=> CMP + Diphosphate + (R)-4'-Phosphopantothenoyl-L-cysteine (R04231, EC 6.3.2.5). Catalysed by phosphopantothenoylcysteine decarboxylase / phosphopantothenate---cysteine ligase: coaBC (RSAU_001093).
3) (R)-4'-Phosphopantothenoyl-L-cysteine => Pantetheine 4'-phosphate. (R)-4'-Phosphopantothenoyl-L-cysteine <=> Pantetheine 4'-phosphate + CO2 (R03269, EC 4.1.1.36). Catalysed by phosphopantothenoylcysteine decarboxylase / phosphopantothenate---cysteine ligase: coaBC.
4) Pantetheine 4'-phosphate <=> Dephospho-CoA. ATP + Pantetheine 4'-phosphate <=> Diphosphate + Dephospho-CoA (R03035, EC 2.7.7.3). Catalysed by pantetheine-phosphate adenylyltransferase: kdtB (RSAU_001009).
5) Dephospho-CoA => CoA. ATP + Dephospho-CoA <=> ADP + CoA (R00130, EC 2.7.1.24). Catalysed by dephospho-CoA kinase: coaE (RSAU_001546).

Further reactions
  3-Aminopropanal => beta-Alanine. 3-Aminopropanal + NAD+ + H2O <=> beta-Alanine + NADH + H+ (R00904, EC 1.2.1.3). Catalysed by aldehyde dehydrogenase (NAD+): aldA1 (RSAU_000121), RSAU_001960.
  CoA + Apo-[acyl-carrier protein] => Acyl-carrier protein + Adenosine 3',5'-bisphosphate. CoA + Apo-[acyl-carrier protein] <=> Adenosine 3',5'-bisphosphate + Acyl-carrier protein (R01625, EC 2.7.8.7). Catalysed by holo-[acyl-carrier protein] synthase: acpS (RSAU_001911).
  Pyruvate => (S)-2-Acetolactate. (S)-2-Acetolactate + CO2 <=> 2 Pyruvate (R00226, EC 2.2.1.6). Catalysed by acetolactate synthase I/II/III large subunit: ilvB (RSAU_001887), budB (RSAU_002050); acetolactate synthase I/III small subunit: ilvH (RSAU_001888).
  (S)-2-Acetolactate => (R)-2,3-Dihydroxy-3-methylbutanoate. (R)-2,3-Dihydroxy-3-methylbutanoate + NADP+ <=> (S)-2-Acetolactate + NADPH + H+ (R04439, EC 1.1.1.86). Catalysed by ketol-acid reductoisomerase: ilvC (RSAU_001889).
  (R)-2,3-Dihydroxy-3-methylbutanoate => 3-Methyl-2-oxobutanoic acid. (R)-2,3-Dihydroxy-3-methylbutanoate <=> 3-Methyl-2-oxobutanoic acid + H2O (R04441, EC 4.2.1.9). Catalysed by dihydroxy-acid dehydratase: ilvD (RSAU_001886).
  Pantetheine => Pantetheine 4'-phosphate. ATP + Pantetheine <=> ADP + Pantetheine 4'-phosphate (R02971, EC 2.7.1.33). Catalysed by type II pantothenate kinase: coaW.
  N-((R)-Pantothenoyl)-L-cysteine => (R)-4'-Phosphopantothenoyl-L-cysteine. ATP + N-((R)-Pantothenoyl)-L-cysteine <=> ADP + (R)-4'-Phosphopantothenoyl-L-cysteine (R04391, EC 2.7.1.33). Catalysed by type II pantothenate kinase: coaW.

The pathway described above: Pantothenate and CoA biosynthesis - Staphylococcus aureus subsp. aureus 6850 (MSSA)
KEGG pathway saue00770
Class: Metabolism > Metabolism of cofactors and vitamins

Modules complete in this genome
  Valine/isoleucine biosynthesis, pyruvate => valine / 2-oxobutanoate => isoleucine (M00019)
  Pantothenate biosynthesis, valine/L-aspartate => pantothenate (M00119)
  Coenzyme A biosynthesis, pantothenate => CoA (M00120)
